One subsystem of Path2Models BMID000000140670, a genome-scale metabolic model of Salmonella gallinarum (strain 287/91 / NCTC 13346): 23 reactions and 31 genes.
The model assigns no subsystems; reactions are grouped by the KEGG pathway of their KEGG reaction, so a group may be only a fragment of its pathway. Arrows are two-way because the pipeline did not curate directions.

1. UDP-N-acetyl-D-glucosamine:lipopolysaccharide N-acetylglucosaminyltransferase, EC 2.4.1.56
   UDP + a N-acetyl-D-glucosaminyl-lipopolysaccharide <-> 1-acyl-sn-glycero-3-phosphoserine + UDP-N-acetyl-alpha-D-glucosamine(2-)  (intracellular)
   Genes: SG3717
   KEGG R01996

2. UDPgalactose:lipopolysaccharide 3-alpha-D-galactosyltransferase, EC 2.4.1.44
   UDP + 3-alpha-D-Galactosyl-[lipopolysaccharide glucose] <-> 1-acyl-sn-glycero-3-phosphoserine + UDP-alpha-D-galactose  (intracellular)
   Genes: SG3713
   KEGG R01997

3. UDPglucose:lipopolysaccharide glucosyltransferase, EC 2.4.1.-, 2.4.1.58
   UDP + D-glucosyllipopolysaccharide <-> 1-acyl-sn-glycero-3-phosphoserine + UDP-D-glucose(2-)  (intracellular)
   Genes: SG3714
   KEGG R01994

4. (R)-3-Hydroxytetradecanoly-[acyl-carrier-protein]:UDP-N-acetyl-glucosamine 3-O-(3-hydroxytetradecanoyl)transferase, EC 2.3.1.129
   UDP-3-O-[(3R)-3-hydroxytetradecanoyl]-N-acetyl-alpha-D-glucosamine + holo-[acyl-carrier protein] <-> (3R)-3-Hydroxytetradecanoyl-[acyl-carrier protein] + UDP-N-acetyl-alpha-D-glucosamine(2-)  (intracellular)
   Genes: SG0232
   KEGG R04567

5. (3R)-3-hydroxymyristoyl-[acyl-carrier protein]:UDP-3-O-[(3R)-3-hydroxymyristoyl]-alpha-D-glucosamine N-acetyltransferase, EC 2.3.1.191
   UDP-2,3-bis(3-hydroxytetradecanoyl)-D-glucosamine(2-) + holo-[acyl-carrier protein] <-> (3R)-3-Hydroxytetradecanoyl-[acyl-carrier protein] + UDP-3-O-[(3R)-3-hydroxytetradecanoyl]-D-glucosamine(1-)  (intracellular)
   Genes: SG0230
   KEGG R04550

6. UDP-3-O-[(3R)-3-hydroxymyristoyl]-N-acetylglucosamine amidohydrolase, EC 3.5.1.108
   H2O + UDP-3-O-[(3R)-3-hydroxytetradecanoyl]-N-acetyl-alpha-D-glucosamine <-> UDP-3-O-[(3R)-3-hydroxytetradecanoyl]-D-glucosamine(1-) + acetate  (intracellular)
   Genes: SG0135 or MetaCyc_GH9O_167_MONOMER
   KEGG R04587

7. D-glycero-beta-D-manno-heptose-7-phosphate aldose-ketose-isomerase, EC 5.3.1.28
   sedoheptulose 7-phosphate(2-) <-> D-glycero-beta-D-manno-heptose 7-phosphate  (intracellular)
   Genes: SG0321
   KEGG R05645

8. ATP:D-glycero-beta-D-manno-heptose 7-phosphate 1-phosphotransferase, EC 2.7.1.167
   H(+) + D-glycero-beta-D-manno-heptose 1,7-bisphosphate + ADP <-> D-glycero-beta-D-manno-heptose 7-phosphate + ATP  (intracellular)
   Genes: SG3096
   KEGG R05646

9. D-glycero-beta-D-manno-heptose 1,7-bisphosphate 7-phosphohydrolase, EC 3.1.3.82
   D-glycero-beta-D-manno-heptose 1,7-bisphosphate + H2O <-> D-glycero-beta-D-manno-heptose 1-phosphate + phosphate  (intracellular)
   Genes: SG0252 or MetaCyc_GH9O_313_MONOMER
   KEGG R05647

10. ATP:D-glycero-beta-D-manno-heptose 1-phosphate adenylyltransferase, EC 2.7.7.70
   H(+) + D-glycero-beta-D-manno-heptose 1-phosphate + ATP <-> diphosphate(3-) + ADP-D-glycero-D-manno-heptose(2-)  (intracellular)
   Genes: SG3096 or MetaCyc_GH9O_3985_MONOMER
   KEGG R05644

11. ADP-D-glycero-D-manno-heptose 6-epimerase, EC 5.1.3.20
   ADP-D-glycero-D-manno-heptose(2-) <-> ADP-L-glycero-beta-D-manno-heptose  (intracellular)
   Genes: SG3721 or MetaCyc_GH9O_4596_MONOMER
   KEGG R05176

12. CTP:3-deoxy-D-manno-octulosonate cytidylyltransferase, EC 2.7.7.38
   H(+) + diphosphate(3-) + CMP-3-deoxy-D-manno-octulosonate <-> CTP(3-) + 3-deoxy-D-manno-octulosonate  (intracellular)
   Genes: SG0930 or MetaCyc_GH9O_2523_MONOMER
   KEGG R03351

13. 3-Deoxy-D-manno-octulosonate-8-phosphate 8-phosphohydrolase, EC 3.1.3.45
   phosphate + 3-deoxy-D-manno-octulosonate <-> 8-phosphonato-3-deoxy-D-manno-oct-2-ulosonate(3-) + H2O  (intracellular)
   Genes: SG3206 or MetaCyc_GH9O_4124_MONOMER
   KEGG R03350

14. phosphoenolpyruvate:D-arabinose-5-phosphate C-(1-carboxyvinyl)transferase (phosphate-hydrolysing, 2-carboxy-2-oxoethyl-forming), EC 2.5.1.55, 4.1.2.16
   D-arabinose 5-phosphate + H2O + phosphoenolpyruvate <-> 8-phosphonato-3-deoxy-D-manno-oct-2-ulosonate(3-) + phosphate  (intracellular)
   Genes: SG1345 or MetaCyc_GH9O_1455_MONOMER
   KEGG R03254

15. R05075, EC 2.3.1.-
   holo-[acyl-carrier protein] + Kdo2-lipid A(6-) <-> (KDO)2-(lauroyl)-lipid IVA + myristoyl-[acyl-carrier protein]  (intracellular)
   Genes: SG1163
   KEGG R05075

16. R05146, EC 2.3.1.-
   (KDO)2-(lauroyl)-lipid IVA + holo-[acyl-carrier protein] <-> a dodecanoyl-[acp] + (KDO)2-lipid IVA  (intracellular)
   Genes: SG1967 or MetaCyc_GH9O_2373_MONOMER
   KEGG R05146

17. CMP-3-deoxy-D-manno-oct-2-ulosonate:(KDO)-lipid IVA 3-deoxy-D-manno-oct-2-ulosonate transferase, EC 2.4.99.13
   H(+) + CMP + (KDO)2-lipid IVA <-> (KDO)-lipid IVA + CMP-3-deoxy-D-manno-octulosonate  (intracellular)
   Genes: SG3707 or MetaCyc_GH9O_4612_MONOMER
   KEGG R05074, R06285

18. CMP-3-deoxy-D-manno-oct-2-ulosonate:lipid IVA 3-deoxy-D-manno-oct-2-ulosonate transferase, EC 2.4.99.12
   H(+) + (KDO)-lipid IVA + CMP <-> lipid IVA(4-) + CMP-3-deoxy-D-manno-octulosonate  (intracellular)
   Genes: SG3707 or MetaCyc_GH9O_4612_MONOMER
   KEGG R04658

19. ATP:2,3,2',3'-tetrakis(3-hydroxytetradecanoyl)-D-glucosaminyl-beta-D-1,6-glucosaminyl-alpha-phosphate 4-O'-phosphotransferase, EC 2.7.1.130
   H(+) + lipid IVA(4-) + ADP <-> lipid A disaccharide + ATP  (intracellular)
   Genes: SG0927 or MetaCyc_GH9O_2526_MONOMER
   KEGG R04657

20. UDP-2,3-bis(3-hydroxytetradecanoyl)glucosamine:2,3-bis-(3-hydroxytetradecanoyl)-alpha-D-glucosaminyl-1-phosphate 2,3-bis(3-hydroxytetradecanoyl)-glucosaminyltransferase, EC 2.4.1.182
   H(+) + lipid A disaccharide + UDP <-> UDP-2,3-bis(3-hydroxytetradecanoyl)-D-glucosamine(2-) + lipid X(2-)  (intracellular)
   Genes: SG0233 or MetaCyc_GH9O_292_MONOMER
   KEGG R04606

21. UDP-2,3-bis[(3R)-3-hydroxymyristoyl]-alpha-D-glucosamine 2,3-bis[(3R)-3-hydroxymyristoyl]-beta-D-glucosaminyl 1-phosphate phosphohydrolase, EC 3.6.1.54
   2 H(+) + lipid X(2-) + UMP(2-) <-> UDP-2,3-bis(3-hydroxytetradecanoyl)-D-glucosamine(2-) + H2O  (intracellular)
   Genes: SG0547 or MetaCyc_GH9O_3022_MONOMER
   KEGG R04549

22. D-glycero-alpha-D-manno-heptose 1,7-bisphosphate 7-phosphohydrolase, EC 3.1.3.83
   H2O + D-glycero-alpha-D-manno-heptose 1,7-bisphosphate <-> D-glycero-alpha-D-manno-heptose 1-phosphate + phosphate  (intracellular)
   Genes: SG0252
   KEGG R09771

23. D-glycero-alpha-D-manno-heptose 7-phosphate aldose-ketose-isomerase, EC 5.3.1.28
   sedoheptulose 7-phosphate(2-) <-> D-glycero-alpha-D-manno-heptose 7-phosphate  (intracellular)
   Genes: SG0321
   KEGG R09769

Subsystem: Lipopolysaccharide biosynthesis